Primary bile acid biosynthesis in Gardnerella vaginalis
Subsystem of 2702.514 (emmamglass/bacterialvaginosis_interactions), a genome-scale metabolic model of Gardnerella vaginalis. It holds 4 reactions and 1 gene.
The model file names no subsystems; reactions are grouped by the subsystem or pathway that their identifiers have in BiGG, VMH, KEGG or MetaCyc, so a group may be only a fragment of its pathway.
The model names genes by KEGG entries, such as metg:HT051_02635. These are probably homologs, not this organism's own genes.

1. Glycochenodeoxycholate amidohydrolase (rxn02795_c), EC 3.5.1.24
   Glycochenodeoxycholate + H2O <=> Glycine + Chenodiol  (cytosol)
   Genes: metg:HT051_02635

2. Glycocholate amidohydrolase (rxn04068_c), EC 3.5.1.24
   Glycocholate + H2O <=> Cholate + Glycine  (cytosol)
   Genes: metg:HT051_02635

3. Taurocholate amidohydrolase (rxn02015_c), EC 3.5.1.24
   Taurocholate + H2O <=> Taurine + Cholate  (cytosol)
   Genes: metg:HT051_02635

4. chenodeoxycholoyltaurine amidohydrolase (rxn02796_c), EC 3.5.1.24, 3.5.1.74
   Taurochenodeoxycholate + H2O <=> Taurine + Chenodiol  (cytosol)
   Genes: metg:HT051_02635